Oscillatoria-nigro-viridis (paromita98/RECONSTRUCTION-OF-GENOME-SCALE-METABOLIC-MODEL): lipid IVA biosynthesis (Vibrio cholerae serogroup O1 El Tor)
Organism: an organism or community that the file does not name
6 reactions and 2 genes.

reaction | equation | compartment | EC | gene rule | PMID
(R)-3-Hydroxytetradecanoly-[acyl-carrier-protein]:UDP-N-acetyl-glucosamine 3-O-(3-hydroxytetradecanoyl)transferase | UDP-N-acetylglucosamine + HMA → UDP-3-O-(beta-hydroxymyristoyl)-N-acetylglucosamine + ACP | cytosol | 2.3.1.129 | NC_019729_1_5248029_5248778 | -
UDP-3-O-[(3R)-3-hydroxymyristoyl]-N-acetylglucosamine amidohydrolase | H2O + UDP-3-O-(beta-hydroxymyristoyl)-N-acetylglucosamine ⇌ Acetate + UDP-3-O-(beta-hydroxymyristoyl)-D-glucosamine | cytosol | 3.5.1.108 | - | -
(3R)-3-hydroxymyristoyl-[acyl-carrier protein]:UDP-3-O-[(3R)-3-hydroxymyristoyl]-alpha-D-glucosamine N-acetyltransferase | UDP-3-O-(beta-hydroxymyristoyl)-D-glucosamine + HMA → H+ + UDP-2,3-bis(3-hydroxytetradecanoyl)glucosamine + ACP | cytosol | 2.3.1.191 | - | -
UDP-2,3-bis[(3R)-3-hydroxymyristoyl]-alpha-D-glucosamine 2,3-bis[(3R)-3-hydroxymyristoyl]-beta-D-glucosaminyl 1-phosphate phosphohydrolase | H2O + UDP-2,3-bis(3-hydroxytetradecanoyl)glucosamine → 2 H+ + UMP + Lipid X | cytosol | 3.6.1.54 | - | -
UDP-2,3-bis(3-hydroxytetradecanoyl)glucosamine:2,3-bis-(3-hydroxytetradecanoyl)-alpha-D-glucosaminyl-1-phosphate 2,3-bis(3-hydroxytetradecanoyl)-glucosaminyltransferase | UDP-2,3-bis(3-hydroxytetradecanoyl)glucosamine + Lipid X ⇌ UDP + Lipid A disaccharide | cytosol | 2.4.1.182 | NC_019729_1_5249465_5250616 | -
ATP:2,3,2',3'-tetrakis(3-hydroxytetradecanoyl)-D-glucosaminyl-beta-D-1,6-glucosaminyl-alpha-phosphate 4-O'-phosphotransferase | ATP + Lipid A disaccharide → H+ + ADP + Lipid IV(A) | cytosol | 2.7.1.130 | - | -